Mada85 (Talon-Jost/SynCom): starch degradation II
Organism: an organism or community that the file does not name
9 reactions and 4 genes.

1. Amylomaltase (maltotriose), EC 2.4.1.25, 2.4.1.3
   Maltose + Amylotriose ⇌ D-Glucose + Maltotetraose  (cytosol)
   Genes: gnl_DSMZ_unitig_0_quiver_consensus_654417_656504
   MetaNetX MNXR95800

2. Amylomaltase (maltotetraose), EC 2.4.1.25, 2.4.1.3
   Maltose + Maltotetraose ⇌ D-Glucose + Maltopentaose  (cytosol)
   Genes: gnl_DSMZ_unitig_0_quiver_consensus_654417_656504
   MetaNetX MNXR95801

3. Amylomaltase (maltopentaose), EC 2.4.1.25, 2.4.1.3
   Maltose + Maltopentaose ⇌ D-Glucose + Maltohexaose  (cytosol)
   Genes: gnl_DSMZ_unitig_0_quiver_consensus_654417_656504
   MetaNetX MNXR95802

4. Amylomaltase (maltohexaose), EC 2.4.1.25, 2.4.1.3
   Maltose + Maltohexaose ⇌ D-Glucose + Maltoheptaose  (cytosol)
   Genes: gnl_DSMZ_unitig_0_quiver_consensus_654417_656504
   MetaNetX MNXR95803

5. alpha or beta glcosidase (acting on maltotridecaose), EC 3.2.1.1
   Maltotridecaose-e0 + 6 H2O → D-Glucose + 6 Maltose  (extracellular space)
   Genes: gnl_DSMZ_unitig_0_quiver_consensus_1556970_1558478 or gnl_DSMZ_unitig_0_quiver_consensus_2179664_2181157

6. alpha or beta glcosidase (acting on maltooctaose), EC 3.2.1.1
   3 H2O + Maltooctaose-e0 → 4 Maltose  (extracellular space)
   Genes: gnl_DSMZ_unitig_0_quiver_consensus_1556970_1558478 or gnl_DSMZ_unitig_0_quiver_consensus_2179664_2181157

7. alpha or beta glcosidase (acting on maltohexose), EC 3.2.1.1
   2 H2O + Maltohexaose-e0 → 3 Maltose  (extracellular space)
   Genes: gnl_DSMZ_unitig_0_quiver_consensus_1556970_1558478 or gnl_DSMZ_unitig_0_quiver_consensus_2179664_2181157

8. alpha or beta glcosidase (acting on maltoundecaose), EC 3.2.1.1
   5 H2O + Maltoundecaose-e0 → D-Glucose + 5 Maltose  (extracellular space)
   Genes: gnl_DSMZ_unitig_0_quiver_consensus_1556970_1558478 or gnl_DSMZ_unitig_0_quiver_consensus_2179664_2181157

9. debranching enzyme, glycogen α-1,6-glucanohydrolase, EC 3.2.1.68
   H2O + Glycogen → Maltose + Amylotriose  (extracellular space)
   Genes: gnl_DSMZ_unitig_0_quiver_consensus_892637_890832